Organism: Homo sapiens
Category: Metabolite Pathway / Metabolic

## Summary
A triglyceride (TG, triacylglycerol, TAG, or triacylglyceride) is an ester derived from glycerol and three fatty acids. Triglycerides are the main constituents of body fat in humans and other animals, as well as vegetable fat. They are also present in the blood to enable the bidirectional transference of adipose fat and blood glucose from the liver, and are a major component of human skin oils. (Wikipedia) De novo biosynthesis of triglycerides is also known as the phosphatidic acid pathway, and it is mainly associated with the liver and adipose tissue. All membrane-localized enzymes are coloured dark green in the image. First, dihydroxyacetone phosphate (or glycerone phosphate) from glycolysis is used by the cytosolic enzyme glycerol-3-phosphate dehydrogenase [NAD(+)] to synthesize sn-glycerol 3-phosphate. Second, the mitochondrial outer membrane enzyme glycerol-3-phosphate acyltransferase esterifies an acyl-group to the sn-1 position of sn-glycerol 3-phosphate to form 1-acyl-sn-glycerol 3-phosphate (lysophosphatidic acid or LPA). The next three steps are localized to the endoplasmic reticulum membrane. The enzyme 1-acyl-sn-glycerol-3-phosphate acyltransferase converts LPA into phosphatidic acid (1,2-diacyl-sn-glycerol 3-phosphate) by esterifying an acyl-group to the sn-2 position of the glycerol backbone. Next, magnesium-dependent phosphatidate phosphatase catalyzes the conversion of phosphatidic acid into diacylglycerol. Last, the enzyme diacylglycerol O-acyltransferase synthesizes triacylglycerol from diacylglycerol and a fatty acyl-CoA.

## Steps
1. NADH + Dihydroxyacetone phosphate + Hydrogen Ion => NAD + Glycerol 3-phosphate; catalysed by Glycerol-3-phosphate dehydrogenase [NAD(+)], cytoplasmic (GPD1)
2. Glycerol 3-phosphate + cis-Vaccenoyl-CoA => Coenzyme A + LPA(18:1(11Z)/0:0); catalysed by Glycerol-3-phosphate acyltransferase 1, mitochondrial (GPAM)
3. LPA(18:1(11Z)/0:0) + cis-Vaccenoyl-CoA => Coenzyme A + PA(18:1(11Z)/18:1(11Z)); catalysed by 1-acyl-sn-glycerol-3-phosphate acyltransferase alpha (AGPAT1)
4. Water + PA(18:1(11Z)/18:1(11Z)) => Phosphate + DG(18:1(11Z)/18:1(11Z)/0:0); catalysed by Phosphatidate phosphatase LPIN1 (LPIN1)
5. Docosadienoyl-CoA + DG(18:1(11Z)/18:1(11Z)/0:0) => Coenzyme A + TG(18:1(11Z)/18:1(11Z)/22:2(13Z,16Z)); catalysed by Diacylglycerol O-acyltransferase 1 (DGAT1)

## Linked pathways
Glycolysis via Dihydroxyacetone phosphate

## Proteins
Glycerol-3-phosphate acyltransferase 1, mitochondrial (GPAM, Q9HCL2); Glycerol-3-phosphate dehydrogenase [NAD(+)], cytoplasmic (GPD1, P21695); 1-acyl-sn-glycerol-3-phosphate acyltransferase alpha (AGPAT1, Q99943); Diacylglycerol O-acyltransferase 1 (DGAT1, O75907); Phosphatidate phosphatase LPIN1 (LPIN1, Q14693)

## Metabolites
Coenzyme A; DG(18:1(11Z)/18:1(11Z)/0:0); Dihydroxyacetone phosphate; Docosadienoyl-CoA; Glycerol 3-phosphate; Hydrogen Ion; LPA(18:1(11Z)/0:0); NAD; NADH; PA(18:1(11Z)/18:1(11Z)); Phosphate; TG(18:1(11Z)/18:1(11Z)/22:2(13Z,16Z)); Water; cis-Vaccenoyl-CoA

## References
PMID 18238778, PMID 21873652, PMID 16214399, PMID 8944226, PMID 24549054, PMID 7772607, PMID 14702039, PMID 17974005

Pathway: De Novo Triacylglycerol Biosynthesis TG(18:1(11Z)/18:1(11Z)/22:2(13Z,16Z)) (SMP0021822, PW022697)